Thermincola_ferriacetica (FreilichLab/Supplementary_methanogenesis), a genome-scale metabolic model of Thermincola carboxydiphila: subsystems with one or two reactions
The model file names no subsystems; reactions are grouped by the subsystem or pathway that their identifiers have in BiGG, VMH, KEGG or MetaCyc, so a group may be only a fragment of its pathway.

Lipopolysaccharide biosynthesis
1. CTP:3-deoxy-D-manno-octulosonate cytidylyltransferase (rxn02405_c0), EC 2.7.7.38
   CTP + KDO => CMP-KDO + PPi  (cytosol_0)
   Genes: fig_6666666_907786_peg_332

sedoheptulose bisphosphate bypass
1. ATP:Sedoheptulose 7-phosphate 1-phosphotransferase (rxn01343_c0), EC 2.7.1.11
   Sedoheptulose7-phosphate + ATP <=> ADP + Sedoheptulose 1,7-bisphosphate  (cytosol_0)
   Genes: fig_6666666_907786_peg_3349 or fig_6666666_907786_peg_2985

D-Alanine metabolism
1. alanine racemase (rxn00283_c0), EC 5.1.1.1
   L-Alanine <=> D-Alanine  (cytosol_0)
   Genes: fig_6666666_907786_peg_1522
2. D-AlanineD-Alanine ligase (ADP-forming) (rxn00851_c0), EC 6.3.2.4
   2 D-Alanine + ATP => ADP + Ala-Ala + H+ + Phosphate  (cytosol_0)

Fatty Acid Degradation
1. Acetyl-CoA:acetyl-CoA C-acetyltransferase (rxn00178_c0), EC 2.3.1.9
   2 Acetyl-CoA => Acetoacetyl-CoA + CoA  (cytosol_0)
2. primary_alcohol:NAD+ oxidoreductase (rxn05871_c0), EC 1.1.1.1, 1.1.1.71
   1-Alcohol + NAD <=> H+ + NADH + RCHO  (cytosol_0)
   Genes: fig_6666666_907786_peg_2471 or fig_6666666_907786_peg_64

Carotenoid biosynthesis
1. violaxanthin neoxanthin isomerase epoxide opening (rxn04760_c0), EC 5.3.99.9
   9'-cis-Neoxanthin <=> 9-cis-Violaxanthin  (cytosol_0)
   Genes: fig_6666666_907786_peg_285
2. violaxanthin-neoxanthin isomerase (epoxide-opening) (rxn04757_c0), EC 5.3.99.9
   Violaxanthin <=> Neoxanthin  (cytosol_0)
   Genes: fig_6666666_907786_peg_285

Zeatin biosynthesis
1. 2-Isopentenyl-diphosphate:ATP delta2-isopentenyltransferase (rxn07841_c0), EC 2.5.1.-, 2.5.1.112
   ATP + DMAPP <=> PPi + Isopentenyl-ATP  (cytosol_0)
   Genes: fig_6666666_907786_peg_2637
2. 2-Isopentenyl-diphosphate:ADP delta2-isopentenyltransferase (rxn07842_c0), EC 2.5.1.-, 2.5.1.112
   ADP + DMAPP <=> PPi + Isopentenyl-ADP  (cytosol_0)
   Genes: fig_6666666_907786_peg_2637

Cyanoamino acid metabolism
1. (Z)-phenylacetaldehyde-oxime hydro-lyase (rxn07454_c0), EC 4.99.1.7
   (Z)-Phenylacetaldehyde oxime <=> H2O + Benzyl cyanide  (cytosol_0)
   Genes: fig_6666666_907786_peg_1522

L-isoleucine degradation I
1. S 3 methyl 2 oxopentanoate NAD plus 2 oxidoreductase CoA methylbutanoylating (rxn02269_c0), EC 1.2.1.-, 1.2.1.25
   3MOP + CoA + NAD => 2-Methylbutyryl-CoA + NADH + CO2  (cytosol_0)

L-lysine biosynthesis I
1. L Aspartate 4 semialdehyde hydro lyase adding pyruvate and cyclizing (rxn01644_c0), EC 4.2.1.52
   Pyruvate + L-Aspartate4-semialdehyde => 2 H2O + H+ + Dihydrodipicolinate  (cytosol_0)

Chloroalkane and chloroalkene degradation
1. trans-3-Chloro-2-propene-1-ol:NAD+ oxidoreductase (rxn14054_c0), EC 1.1.1.1
   trans-3-Chloro-2-propene-1-ol + NAD <=> H+ + 3-Chloroallyl aldehyde + NADH  (cytosol_0)
   Genes: fig_6666666_907786_peg_2471 or fig_6666666_907786_peg_64
2. cis-3-Chloro-2-propene-1-ol:NAD+ oxidoreductase (rxn14089_c0), EC 1.1.1.1
   cis-3-Chloro-2-propene-1-ol + NAD <=> cis-3-Chloroallyl aldehyde + H+ + NADH  (cytosol_0)
   Genes: fig_6666666_907786_peg_2471 or fig_6666666_907786_peg_64

superpathway of purines degradation in plants
1. Guanosine aminohydrolase (rxn01547_c0), EC 3.5.4.15
   Guanosine + H2O + H+ <=> NH3 + Xanthosine  (cytosol_0)
   Genes: fig_6666666_907786_peg_2457

Inositol phosphate metabolism
1. 3D 3 54 Trihydroxycyclohexane 1 2 dione acylhydrolase decyclizing (rxn12147_c0), EC 3.7.1.-, 3.7.1.22
   H2O + DKDI => 5-Deoxy glucuronic acid + H+  (cytosol_0)
   Genes: fig_6666666_907786_peg_623

Butanoate metabolism
1. Acetoacetate:CoA ligase (AMP-forming) (rxn00988_c0), EC 6.2.1.16
   Acetoacetate + ATP + CoA + H+ => AMP + Acetoacetyl-CoA + PPi  (cytosol_0)
   Genes: fig_6666666_907786_peg_1461 and fig_6666666_907786_peg_1462 and fig_6666666_907786_peg_1863
2. Acetoin racemase (rxn02115_c0), EC 5.1.2.4
   ACTN <=> (S)-Acetoin  (cytosol_0)
   Genes: fig_6666666_907786_peg_2852

ophiobolin F biosynthesis
1. geranylgeranyl diphosphate isopentenyl diphosphate transtransferase (rxn05287_c0), EC 2.5.1.81
   Isopentenyldiphosphate + Geranylgeranyl diphosphate => PPi + pendp  (cytosol_0)
   Genes: fig_6666666_907786_peg_70

Ascorbate and aldarate metabolism
1. rxn07493 (rxn07493_c0), EC 2.7.7.-, 2.7.7.69
   GDP-L-galactose + H+ + Phosphate <=> GDP + L-Galactose 1-phosphate  (cytosol_0)
   Genes: fig_6666666_907786_peg_507
2. galactarate hydro lyase 5 dehydro 4 deoxy D glucarate forming (rxn03887_c0), EC 4.2.1.42
   D-Mucic acid => 5-Dehydro-4-deoxy-D-glucarate + H2O  (cytosol_0)
   Genes: fig_6666666_907786_peg_1058

(aminomethyl)phosphonate degradation
1. diphosphate phosphohydrolase (rxn00001_c0), EC 3.6.1.1
   PPi + H2O => 2 H+ + 2 Phosphate  (cytosol_0)
   Genes: fig_6666666_907786_peg_3153 or fig_6666666_907786_peg_882

Drug metabolism - other enzymes
1. 5 fluorouridine monophosphate diphosphate phospho alpha D ribosyl transferase (rxn11759_c0), EC 2.4.2.10
   PRPP + 5-FU <=> 5-Fluorouridine monophosphate + PPi  (cytosol_0)
   Genes: fig_6666666_907786_peg_2437
2. 5'-deoxy-5-fluorocytidine aminohydrolase (rxn11749_c0), EC 3.5.4.5
   H2O + H+ + 5'-Deoxy-5-fluorocytidine <=> NH3 + Doxifluridine  (cytosol_0)
   Genes: fig_6666666_907786_peg_428 or fig_6666666_907786_peg_431

Biosynthesis of siderophore group nonribosomal peptides
1. isochorismate pyruvate lyase salicylate forming (rxn04454_c0), EC 4.2.99.21
   Isochorismate => Pyruvate + SALC  (cytosol_0)
   Genes: fig_6666666_907786_peg_734

long-chain fatty acid activation
1. acyl coenzyme A ligase (rxn05736_c0), EC 6.2.1.3
   ATP + CoA + H+ + Myristic acid => Myristoyl-CoA + AMP + PPi  (cytosol_0)
   Genes: fig_6666666_907786_peg_1461 or fig_6666666_907786_peg_1462 or fig_6666666_907786_peg_1863
2. acyl coenzyme A ligase (rxn09449_c0), EC 6.2.1.3
   ocdca + ATP + CoA + H+ => AMP + strcoa + PPi  (cytosol_0)
   Genes: fig_6666666_907786_peg_1461 or fig_6666666_907786_peg_1462 or fig_6666666_907786_peg_1863

L-cysteine degradation III
1. 3-mercaptopyruvate:cyanide sulfurtransferase (rxn02230_c0), EC 2.8.1.2
   Mercaptopyruvate + HCN <=> Thiocyanate + Pyruvate + H+  (cytosol_0)
   Genes: fig_6666666_907786_peg_3078

poly(ribitol phosphate) wall teichoic acid biosynthesis I (B. subtilis)
1. UDP N acetyl D mannosamine N acetyl beta D glucosaminyldiphosphoundecaprenol beta 1 4 N acetylmannosaminyltransferase (rxn03852_c0), EC 2.4.1.187
   UDP-N-acetyl-D-mannosamine + Undecaprenyl diphospho N-acetyl-glucosamine <=> UDP + N-Acetyl-beta-D-mannosaminyl-1,4-N-acetyl-D- glucosaminyldiphosphoundecaprenol  (cytosol_0)
   Genes: fig_6666666_907786_peg_1279

trehalose biosynthesis I
1. UDPglucose:D-glucose-6-phosphate 1-alpha-D-glucosyltransferase (rxn00605_c0), EC 2.4.1.15
   D-glucose-6-phosphate + UDP-glucose <=> Trehalose 6-phosphate + UDP  (cytosol_0)
   Genes: fig_6666666_907786_peg_1436

ATP biosynthesis
1. F1 ATPase (rxn10042_c0), EC 3.6.3.14, 7.1.2.2
   ADP [cytosol_0] + 4 H+ [extracellular_0] + Phosphate [cytosol_0] <=> ATP [cytosol_0] + H2O [cytosol_0] + 3 H+ [cytosol_0]
   Genes: fig_6666666_907786_peg_3187 and fig_6666666_907786_peg_3188 and fig_6666666_907786_peg_3189 and fig_6666666_907786_peg_3190 and fig_6666666_907786_peg_3191 and fig_6666666_907786_peg_3183 and fig_6666666_907786_peg_3182

phenylmercury acetate degradation
1. Hg:NADP+ oxidoreductase (rxn02021_c0), EC 1.16.1.1
   Hg + NADP <=> NADPH + H+ + Hg2+  (cytosol_0)
   Genes: fig_6666666_907786_peg_2600 or fig_6666666_907786_peg_2759

2'-deoxymugineic acid phytosiderophore biosynthesis
1. S adenosyl L methionine S adenosyl L methionine 3 amino 3 carboxypropyltransferase (rxn00055_c0), EC 2.5.1.43
   3 S-Adenosyl-L-methionine <=> 4 H+ + Nicotianamine + 3 5-Methylthioadenosine  (cytosol_0)
   Genes: fig_6666666_907786_peg_801 or fig_6666666_907786_peg_2506

Ether lipid metabolism
1. rxn07261 (rxn07261_c0), EC 2.7.8.1
   CMP + H+ + Plasmenylethanolamine <=> CDPethanolamine + 1-Alkenyl-2-acylglycerol  (cytosol_0)
   Genes: fig_6666666_907786_peg_692
2. CDPethanolamine 1 alkyl 2 acylglycerol ethanolaminephosphotransferase (rxn07100_c0), EC 2.7.8.1
   CDPethanolamine + 1-Alkyl-2-acylglycerol <=> CMP + 1-Alkyl-2-acylglycerophosphoethanolamine + H+  (cytosol_0)
   Genes: fig_6666666_907786_peg_692

Tyrosine metabolism
1. 3,4-Dihydroxyphenylethyleneglycol:NAD+ oxidoreductase (rxn03333_c0), EC 1.1.1.1
   3,4-Dihydroxyphenylethyleneglycol + NAD <=> 3,4-Dihydroxymandelaldehyde + H+ + NADH  (cytosol_0)
   Genes: fig_6666666_907786_peg_2471 or fig_6666666_907786_peg_64
2. S-Adenosyl-L-methionine:tyramine N-methyltransferase (rxn01717_c0), EC 2.1.1.27
   S-Adenosyl-L-methionine + Tyramine <=> S-Adenosyl-homocysteine + H+ + N-Methyltyramine  (cytosol_0)
   Genes: fig_6666666_907786_peg_627

Tryptophan metabolism
1. rxn03365 (rxn03365_c0), EC 1.2.1.-
   H2O + NAD + 5-(2'-Formylethyl)-4,6-dihydroxypicolinate <=> 5-(2'-Carboxyethyl)-4,6-dihydroxypicolinate + 2 H+ + NADH  (cytosol_0)
   Genes: fig_6666666_907786_peg_2060
2. rxn03366 (rxn03366_c0), EC 1.2.1.-
   NADP + H2O + 5-(2'-Formylethyl)-4,6-dihydroxypicolinate <=> NADPH + 5-(2'-Carboxyethyl)-4,6-dihydroxypicolinate + 2 H+  (cytosol_0)
   Genes: fig_6666666_907786_peg_2060

DDT degradation
1. rxn06905 (rxn06905_c0), EC 3.7.1.-
   6-Oxo-2-hydroxy-7-(4'-chlorophenyl)-3,8,8-trichloroocta-2E,4E,7E- trienoate + H2O <=> 2-Hydroxy-3-chloropenta-2,4-dienoate + H+ + 2-(4'-Chlorophenyl)-3,3-dichloropropenoate  (cytosol_0)
   Genes: fig_6666666_907786_peg_623

adenosylcobalamin biosynthesis II (aerobic)
1. S-adenosyl-L-methionine:uroporphyrinogen-III C-methyltransferase (rxn05005_c0), EC 2.1.1.107
   S-Adenosyl-L-methionine + UroporphyrinogenIII <=> Precorrin 1 + S-Adenosyl-homocysteine + H+  (cytosol_0)
   Genes: fig_6666666_907786_peg_90
2. S-adenosyl-L-methionine:precorrin-1 C-methyltransferase (rxn05006_c0), EC 2.1.1.107
   Precorrin 1 + S-Adenosyl-L-methionine <=> S-Adenosyl-homocysteine + H+ + Precorrin 2  (cytosol_0)
   Genes: fig_6666666_907786_peg_90

Indole alkaloid biosynthesis
1. S Adenosyl L methionine 16 methoxy 2 3 dihydro 3 hydroxytabersonine N methyltransferase (rxn02819_c0), EC 2.1.1.99
   16-Methoxy-2,3-dihydro-3-hydroxytabersonine + S-Adenosyl-L-methionine <=> S-Adenosyl-homocysteine + Deacetoxyvindoline + H+  (cytosol_0)
   Genes: fig_6666666_907786_peg_2632

Carbon fixation pathways in prokaryotes
1. 3S citryl CoA oxaloacetate lyase acetyl CoA forming (rxn00259_c0), EC 4.1.3.34
   (3S)-Citryl-CoA <=> Acetyl-CoA + Oxaloacetate  (cytosol_0)
   Genes: fig_6666666_907786_peg_1660
2. Reaction Added from: gene association: original name:succinate:NAD+ oxidoreductase added from:Thermincola_SEED_model (rxn00284), EC 1.3.1.6
   Succinate + NAD <=> H+ + Fumarate + NADH  (cytosol_0)

Glycosphingolipid biosynthesis - ganglio series
1. CMP N acetylneuraminate alpha N acetylneuraminyl 2 3 beta D galactoside alpha 2 8 N acetylneuraminyltransferase (rxn06735_c0), EC 2.4.99.8
   CMP-N-acetylneuraminate + GM3 <=> CMP + GD3  (cytosol_0)
   Genes: fig_6666666_907786_peg_436

Selenocompound metabolism
1. ATP:selenide, water phosphotransferase (rxn02569_c0), EC 2.7.9.3
   ATP + Selenide + H2O <=> AMP + Selenophosphate + 2 H+ + Phosphate  (cytosol_0)
   Genes: fig_6666666_907786_peg_2485

aerobic respiration I (cytochrome c)
1. dihydronicotinamide adenine dinucleotide coenzyme Q reductase (rxn08975_c0), EC 1.6.5.2, 1.6.5.3, 1.6.5.9
   Ubiquinone-8 + H+ + NADH => NAD + Ubiquinol-8  (cytosol_0)
   Genes: fig_6666666_907786_peg_237

superpathway of branched chain amino acid biosynthesis
1. ketol-acid reductoisomerase (2-Acetolactate) (rxn08764_c0), EC 1.1.1.86
   2-Aceto-2-hydroxybutanoate + NADPH + H+ => 2,3-Dihydroxy-3-methylvalerate + NADP  (cytosol_0)

Aminobenzoate degradation
1. 4 hydroxybenzoate carboxy lyase phenol forming (rxn00921_c0), EC 4.1.1.61
   4-Hydroxybenzoate + H+ <=> CO2 + Phenol  (cytosol_0)
   Genes: fig_6666666_907786_peg_1212
2. rxn07622 (rxn07622_c0), EC 3.7.1.-
   H2O + Dihydrophloroglucinol <=> H+ + 3-Hydroxy-5-oxohexanoate  (cytosol_0)
   Genes: fig_6666666_907786_peg_623

sophoraflavanone G biosynthesis
1. dimethylallyl-diphosphate:leachianone-G 2''-dimethylallyltransferase (rxn14090_c0), EC 2.5.1.71
   DMAPP + Leachianone G <=> PPi + Sophoraflavanone G  (cytosol_0)
   Genes: fig_6666666_907786_peg_548

superpathway of phospholipid biosynthesis II (plants)
1. CTP:N-methylethanolamine-phosphate cytidylyltransferase (rxn02421_c0), EC 2.7.7.57
   CTP + N-Methylethanolamine phosphate <=> PPi + CDP-N-methylethanolamine  (cytosol_0)
   Genes: fig_6666666_907786_peg_3117

Metabolism of xenobiotics by cytochrome P450
1. Trichloroethanol:NAD+ oxidoreductase (rxn04908_c0), EC 1.1.1.1
   Chloral hydrate + H+ + NADH <=> H2O + Trichloroethanol + NAD  (cytosol_0)
   Genes: fig_6666666_907786_peg_2471 or fig_6666666_907786_peg_64

acetyl-CoA fermentation to butanoate II
1. (S)-3-Hydroxybutanoyl-CoA:NADP+ oxidoreductase (rxn03861_c0), EC 1.1.1.157, 1.1.1.36
   NADP + 3-Hydroxybutanoyl-CoA <=> NADPH + Acetoacetyl-CoA + H+  (cytosol_0)
   Genes: fig_6666666_907786_peg_3264

Synthesis and degradation of ketone bodies
1. acetyl CoA acetoacetyl CoA C acetyltransferase thioester hydrolysing carboxymethyl forming (rxn01454_c0), EC 2.3.3.10, 4.1.3.5
   Acetyl-CoA + Acetoacetyl-CoA + H2O => CoA + HMG-CoA + H+  (cytosol_0)
   Genes: fig_6666666_907786_peg_1573

Phosphonate and phosphinate metabolism
1. CTP:ethanolamine-phosphate cytidylyltransferase (rxn02961_c0), EC 2.7.7.14
   CTP + H+ + Ciliatine <=> CMPciliatine + PPi  (cytosol_0)
   Genes: fig_6666666_907786_peg_1869

enterobacterial common antigen biosynthesis
1. UDP N acetyl D glucosamine undecaprenyl phosphate N acetyl D glucosamine phosphotransferase (rxn08040_c0), EC 2.7.8.33
   Undecaprenylphosphate + UDP-N-acetylglucosamine => UMP + Undecaprenyl diphospho N-acetyl-glucosamine  (cytosol_0)

Caprolactam degradation
1. Cyclohexylamine:oxygen oxidoreductase (deaminating) (rxn01600_c0), EC 1.4.3.12
   Cyclohexanamine + H2O + O2 <=> H2O2 + NH3 + Cyclohexanone  (cytosol_0)
   Genes: fig_6666666_907786_peg_2628

Sesquiterpenoid and triterpenoid biosynthesis
1. 2E 6E farnesyl diphosphate lyase 3E 6E alpha farnesene forming (rxn14294_c0), EC 4.2.3.46
   Farnesyldiphosphate <=> PPi + alpha-Farnesene  (cytosol_0)
   Genes: fig_6666666_907786_peg_388

Dioxin degradation
1. 2-Hydroxy-6-oxo-(2'-aminophenyl)-hexa-2,4-dienoate benzoylhydrolase (rxn03666_c0), EC 3.7.1.-, 3.7.1.13
   H2O + 2-Hydroxy-6-oxo-(2'-aminophenyl)-hexa-2,4-dienoate <=> Oxopent-4-enoate + Anthranilate + H+  (cytosol_0)
   Genes: fig_6666666_907786_peg_623

rubber biosynthesis
1. Farnesyl diphosphate Isopentenyl diphosphate farnesyl cistransferase (rxn03843_c0), EC 2.5.1.-
   Isopentenyldiphosphate + Farnesyldiphosphate => PPi + trans,trans,cis-Geranylgeranyl diphosphate  (cytosol_0)
   Genes: fig_6666666_907786_peg_1032 or fig_6666666_907786_peg_331

L-lysine biosynthesis V
1. rxn04658 (rxn04658_c0), EC 1.2.1.-
   NADPH + N2-Acetyl-L-aminoadipyl-delta-phosphate => NADP + N2-Acetyl-L-aminoadipate semialdehyde + Phosphate  (cytosol_0)
   Genes: fig_6666666_907786_peg_2060

Clavulanic acid biosynthesis
1. rxn03762 (rxn03762_c0), EC 2.5.1.66
   L-Arginine + Glyceraldehyde3-phosphate <=> 2 H+ + L-N2-(2-Carboxyethyl)arginine + Phosphate  (cytosol_0)
   Genes: fig_6666666_907786_peg_2312 or fig_6666666_907786_peg_686

superoxide radicals degradation
1. Superoxide:superoxide oxidoreductase (rxn00206_c0), EC 1.15.1.1
   2 O2- => H2O2 + O2  (cytosol_0)
   Genes: fig_6666666_907786_peg_394